A KEGG organism pathway
Organism: Klebsiella pneumoniae blaNDM-1 (Prokaryotes > Bacteria > Enterobacteria > Klebsiella)
Projected from a reference pathway through KEGG orthologs, so not all of it need apply to this organism.

[Reactions]
* Propenoyl-CoA <=> 3-Hydroxypropionyl-CoA. 3-Hydroxypropionyl-CoA <=> Propenoyl-CoA + H2O (R03045, EC 4.2.1.17). Catalysed by enoyl-CoA hydratase: FH42_03265; 3-hydroxyacyl-CoA dehydrogenase / enoyl-CoA hydratase / 3-hydroxybutyryl-CoA epimerase: fadJ (FH42_09730); 3-hydroxyacyl-CoA dehydrogenase / enoyl-CoA hydratase / 3-hydroxybutyryl-CoA epimerase / enoyl-CoA isomerase: fadB (FH42_18065).
* 3-Oxopropanoate => Acetyl-CoA. 3-Oxopropanoate + CoA + NAD+ <=> Acetyl-CoA + CO2 + NADH + H+ (R00705, EC 1.2.1.18, 1.2.1.27). Catalysed by malonate-semialdehyde dehydrogenase (acetylating) / methylmalonate-semialdehyde dehydrogenase: FH42_19750.
* 3-Oxopropanoate => Acetyl-CoA. 3-Oxopropanoate + CoA + NADP+ <=> Acetyl-CoA + CO2 + NADPH + H+ (R00706, EC 1.2.1.18). Catalysed by malonate-semialdehyde dehydrogenase (acetylating) / methylmalonate-semialdehyde dehydrogenase: FH42_19750.
* beta-Alanine <=> 3-Oxopropanoate. beta-Alanine + 2-Oxoglutarate <=> 3-Oxopropanoate + L-Glutamate (R00908, EC 2.6.1.19, 2.6.1.55). Catalysed by 4-aminobutyrate aminotransferase: FH42_15460; 4-aminobutyrate aminotransferase / (S)-3-amino-2-methylpropionate transaminase / 5-aminovalerate transaminase: FH42_22130; taurine---2-oxoglutarate transaminase: FH42_23910.
* beta-Alanine => Pantothenate. ATP + (R)-Pantoate + beta-Alanine <=> AMP + Diphosphate + Pantothenate (R02473, EC 6.3.2.1). Catalysed by pantoate--beta-alanine ligase: panC (FH42_21535).
* L-Aspartate => beta-Alanine. L-Aspartate <=> beta-Alanine + CO2 (R00489, EC 4.1.1.11). Catalysed by aspartate 1-decarboxylase: FH42_21530.
* 3-Ureidopropionate <=> beta-Alanine. 3-Ureidopropionate + H2O <=> beta-Alanine + CO2 + Ammonia (R00905, EC 3.5.1.6). Catalysed by beta-ureidopropionase / N-carbamoyl-L-amino-acid hydrolase: FH42_00705.
* 4-Aminobutyraldehyde => 4-Aminobutanoate. 4-Aminobutyraldehyde + NAD+ + H2O <=> 4-Aminobutanoate + NADH + H+ (R02549, EC 1.2.1.19). Catalysed by aminobutyraldehyde dehydrogenase: FH42_05710.
* 1,3-Diaminopropane => 3-Aminopropanal. 1,3-Diaminopropane + Oxygen + H2O <=> 3-Aminopropanal + Ammonia + Hydrogen peroxide (R03139, EC 1.4.3.21). Catalysed by primary-amine oxidase: tynA (FH42_03230).

[Compounds on the reference map, across all species]
Acetyl-CoA; L-Aspartate; Malonyl-CoA; beta-Alanine; Propanoyl-CoA; Uracil; L-Histidine; 3-Oxopropanoate; Spermidine; 4-Aminobutanoate; Malonate; Carnosine; 5,6-Dihydrouracil; 4-Aminobutyraldehyde; Spermine; Propynoate; Pantothenate; Propenoyl-CoA; 1,3-Diaminopropane; 3-Hydroxypropanoate; N-Acetyl-beta-alanine; beta-Alanyl-N(pi)-methyl-L-histidine; beta-Alanyl-CoA; 3-Ureidopropionate; D-4'-Phosphopantothenate; Quinolinate; beta-Alanyl-L-arginine; beta-Alanyl-L-lysine; 3-Aminopropanal; 3-Hydroxypropionyl-CoA; beta-Nitropropanoate; 3-Aminopropiononitrile

This pathway is beta-Alanine metabolism - Klebsiella pneumoniae blaNDM-1.
KEGG pathway kpb00410
Class: Metabolism > Metabolism of other amino acids

[Related pathways]
* Fatty acid biosynthesis; Pyrimidine metabolism; Alanine, aspartate and glutamate metabolism; Arginine and proline metabolism; Cyanoamino acid metabolism; Propanoate metabolism; Pantothenate and CoA biosynthesis
